Pathway: Degradation of aromatic compounds - Brevibacillus laterosporus
KEGG pathway blr01220
Organism: Brevibacillus laterosporus (Prokaryotes > Bacteria > Bacilli > Brevibacillus)
Derived from the reference map by orthology, which does not show that the pathway is active here.
Class: Pathway map

Microorganisms are known to be capable of degrading diverse chemical substances including man-made chemicals in the environment that are mostly aromatic compounds. This diagram illustrates combination patterns of reaction modules for biodegradation of aromatic compounds, consisting of three main types of ring dihydroxylation modules, followed by meta- or ortho-cleavage modules, together with an optional preprocessing module for converting methyl group to carboxyl group on the aromatic ring.

Reactions
- Catechol => 2-Hydroxymuconate semialdehyde. Catechol + Oxygen <=> 2-Hydroxymuconate semialdehyde (R00816, EC 1.13.11.2). Catalysed by catechol 2,3-dioxygenase: BRLA_c039070.
- Acetaldehyde => Acetyl-CoA. Acetaldehyde + CoA + NAD+ <=> Acetyl-CoA + NADH + H+ (R00228, EC 1.2.1.10). Catalysed by acetaldehyde dehydrogenase / alcohol dehydrogenase: adhE_4 (BRLA_c042500).
- 4-Methylcatechol => 2-Hydroxy-5-methyl-cis,cis-muconic semialdehyde. 4-Methylcatechol + Oxygen <=> 2-Hydroxy-5-methyl-cis,cis-muconic semialdehyde (R05295, EC 1.13.11.2). Catalysed by catechol 2,3-dioxygenase: BRLA_c039070.
- 2,3-Dihydroxytoluene => 2-Hydroxy-6-keto-2,4-heptadienoate. 2,3-Dihydroxytoluene + Oxygen <=> 2-Hydroxy-6-keto-2,4-heptadienoate (R04089, EC 1.13.11.2). Catalysed by catechol 2,3-dioxygenase: BRLA_c039070.
- Phenol => 4-Hydroxybenzoate. 4-Hydroxybenzoate <=> Phenol + CO2 (R01238, EC 4.1.1.61). Catalysed by flavin prenyltransferase: BRLA_c019130.
- 3-Vinylcatechol => 2-Hydroxy-6-oxoocta-2,4,7-trienoate. 3-Vinylcatechol + Oxygen <=> 2-Hydroxy-6-oxoocta-2,4,7-trienoate (R05404, EC 1.13.11.2). Catalysed by catechol 2,3-dioxygenase: BRLA_c039070.
- 1-Hydroxymethylnaphthalene => 1-Naphthaldehyde. 1-Hydroxymethylnaphthalene + NAD+ <=> 1-Naphthaldehyde + NADH + H+ (R06917, EC 1.1.1.1). Catalysed by acetaldehyde dehydrogenase / alcohol dehydrogenase: adhE_4.
- (2-Naphthyl)methanol => 2-Naphthaldehyde. (2-Naphthyl)methanol + NAD+ <=> 2-Naphthaldehyde + NADH + H+ (R06927, EC 1.1.1.1). Catalysed by acetaldehyde dehydrogenase / alcohol dehydrogenase: adhE_4.
